NAD metabolism in Streptococcus dysgalactiae subsp equisimilis RE378
Subsystem of AGORA2 Streptococcus dysgalactiae subsp equisimilis RE378, a genome-scale metabolic model of Streptococcus dysgalactiae subsp equisimilis RE378, version 2.01. It holds 14 reactions and 17 genes.

1. NAD Kinase, EC 2.7.1.23
   ATP + NAD+ -> ADP + H+ + NADP+  (cytosol)
   Genes: GGS_RS04515
   Rhea 18632; KEGG R00104; MetaNetX MNXR101882

2. NAD kinase (dTTP), EC 2.7.1.23
   dTTP + NAD+ -> dTDP + H+ + NADP+  (cytosol)
   Genes: GGS_RS04515
   MetaNetX MNXR94325

3. nicotinamide-nucleotide adenylyltransferase, EC 2.7.7.1, 2.7.7.18
   ATP + H+ + NMN -> NAD+ + Diphosphate  (cytosol)
   Genes: GGS_RS01885
   Rhea 21363; KEGG R00137; MetaNetX MNXR95841

4. NMN phosphatase, EC 3.1.3.2
   ADP + H+ + NMN -> ATP + N-Ribosylnicotinamide  (cytosol)
   Genes: GGS_RS05385
   MetaNetX MNXR4644

5. Purine-Nucleoside Phosphorylase, EC 2.4.2.-, 2.4.2.1
   phosphate + N-Ribosylnicotinamide <-> H+ + Nicotinamide + alpha-D-Ribose 1-phosphate  (cytosol)
   Genes: (GGS_RS05675 or GGS_RS05670) or GGS_RS05675 or (WP_015017080.1 or deoD [WP_003053699.1])
   KEGG R02294; MetaNetX MNXR103048

6. nicotinamidase, EC 3.5.1.19
   H2O + Nicotinamide -> Nicotinate + Ammonium  (cytosol)
   Genes: GGS_RS08750
   MetaNetX MNXR83458

7. NAPRTase, EC 2.4.2.11
   H+ + Nicotinate + 5-Phospho-alpha-D-ribose 1-diphosphate -> Nicotinate D-ribonucleotide + Diphosphate  (cytosol)
   Genes: GGS_RS08155 or WP_015017308.1
   MetaNetX MNXR101910

8. Nicotinate-Nucleotide Adenylyltransferase, EC 2.7.7.1, 2.7.7.18
   ATP + H+ + Nicotinate D-ribonucleotide -> Deamino-NAD+ + Diphosphate  (cytosol)
   Genes: 617121.3.347_4.peg
   Rhea 22863; KEGG R03005; MetaNetX MNXR101978

9. NAD synthase (nh3), EC 6.3.1.5, 6.3.5.1
   ATP + Deamino-NAD+ + Ammonium -> AMP + H+ + NAD+ + Diphosphate  (cytosol)
   Genes: 617121.3.1669.peg
   Rhea 21191; KEGG R00189; MetaNetX MNXR101897

10. NAD Synthase (Glutamine-Hydrolysing), EC 6.3.5.1
   ATP + Deamino-NAD+ + L-glutamine + H2O -> AMP + L-glutamate + H+ + NAD+ + Diphosphate  (cytosol)
   Genes: WP_042357801.1
   Rhea 24387; KEGG R00257; MetaNetX MNXR97678

11. Nicotinate-nucleotide dimethylbenzimidazole phosphoribosyltransferase, EC 2.4.2.21
   5,6-Dimethylbenzimidazole + Nicotinate D-ribonucleotide -> N1-(5-Phospho-alpha-D-ribosyl)-5,6-dimethylbenzimidazole + H+ + Nicotinate  (cytosol)
   MetaNetX MNXR3837

12. nucleotide phosphatase, EC 2.4.2.1
   H+ + Nicotinate + alpha-D-Ribose 1-phosphate <-> Nicotinate D-ribonucleoside + phosphate  (cytosol)
   Genes: (GGS_RS05675 or GGS_RS05670) or (deoD [WP_003053699.1] or WP_015017080.1)
   MetaNetX MNXR3856

13. Nicotinate D-Ribonucleotide Phosphohydrolase, EC 3.1.3.-, 3.1.3.5
   H2O + Nicotinate D-ribonucleotide -> Nicotinate D-ribonucleoside + phosphate  (cytosol)
   Genes: GGS_RS04160
   Rhea 30938; KEGG R03346; MetaNetX MNXR102027

14. NADH peroxidase
   Hydrogen peroxide + H+ + NADH -> 2 H2O + NAD+  (cytosol)
   Genes: (GGS_RS04625 or WP_012767456.1 or GGS_RS08255) or (GGS_RS08255 or GGS_RS04625 or WP_012767456.1)

Genes: GGS_RS04515, 617121.3.1669.peg, WP_042357801.1, GGS_RS08155, WP_015017308.1, GGS_RS01885, GGS_RS05385, GGS_RS08750, 617121.3.347_4.peg, GGS_RS05675, GGS_RS05670, deoD, WP_015017080.1, GGS_RS04625, WP_012767456.1, GGS_RS08255, GGS_RS04160